Reactions with no subsystem in Methanosarcina barkeri (part 2 of 2)
Subsystem of Methanosarcina_barkeri_str__Fusaro_SEED_model (Waschina/gapseqEval), a genome-scale metabolic model of Methanosarcina barkeri. It holds 203 reactions and 127 genes.

- ATP + NH3 + Undecaprenyl-diphospho-N-acetylmuramoyl--N-acetylglucosamine-L-ala-D-glu-meso-2-6-diaminopimeloyl-D-ala-D-ala → ADP + Phosphate + H+ + Undecaprenyl-diphospho-N-acetylmuramoyl-(N-acetylglucosamine)-L-alanyl-D-glutaminyl-meso-2,6-diaminopimeloyl-D-alanyl-D-alanine in the cytosol_0. Undecaprenyl-diphospho-N-acetylmuramoyl-(N-acetylglucosamine)- (EC 6.3.1.2), encoded by fig|269797.17.peg.2580 or fig|269797.17.peg.794.
- Phosphate + Glycogen ⇌ Glucose-1-phosphate + glycogen(n-1) in the cytosol_0. 1 4 alpha glucan branching enzyme, encoded by fig|269797.17.peg.4354 or fig|269797.17.peg.3569.
- 2 H+ + phosphatidylserine dioctadec-11-enoyl ⇌ CO2 + phosphatidylethanolamine dioctadec-11-enoyl in the cytosol_0. Phosphatidylserine decarboxylase (n-C18:1) (EC 4.1.1.65), encoded by fig|269797.17.peg.1047.
- AMP + Triphosphate ⇌ ADP + PPi in the cytosol_0. adenylate kinase (Inorganic triphosphate), encoded by fig|269797.17.peg.125.
- H2O + 5-Hydroxyisourate → CO2 + H+ + Allantoin in the cytosol_0. rxn04133, encoded by unknown gene.
- H2O2 + trdrd → 2 H2O + trdox in the cytosol_0. hydrogen peroxide reductase (thioredoxin) (EC 1.11.1.-), encoded by fig|269797.17.peg.2025 or fig|269797.17.peg.755 or fig|269797.17.peg.4327 or fig|269797.17.peg.2193 or fig|269797.17.peg.3450 or fig|269797.17.peg.3060 or fig|269797.17.peg.2710 or fig|269797.17.peg.2749.
- ATP + CoA + octadecenoate → PPi + AMP + Octadecenoyl-CoA in the cytosol_0. fatty-acid--CoA ligase (octadecenoate), encoded by fig|269797.17.peg.343 or fig|269797.17.peg.3357.
- 2-Dehydropantoate ⇌ Formaldehyde + 3-Methyl-2-oxobutanoate in the cytosol_0. 2 dehydropantoate formaldehyde lyase 3 methyl 2 oxobutanoate forming (EC 2.1.2.11, 4.1.2.12), encoded by fig|269797.17.peg.686.
- NAD + Formaldehyde + Mycothiol ⇌ NADH + H+ + S-Formylmycothiol in the cytosol_0. formaldehyde:NAD+ oxidoreductase (mycothiol-formylating) (EC 1.2.1.-, 1.2.1.66), encoded by fig|269797.17.peg.914.
- L-Threonine phosphate + H2O → Phosphate + L-Threonine in the cytosol_0. phospho-L-threonine phosphatase (periplasmic), encoded by unknown gene.
- 2 Cob(I)yrinate diamide + H+ + NAD → NADH + 2 Cob(II)yrinate diamide in the cytosol_0. cob(II)yrinic acid a,c-diamide reductase, encoded by unknown gene.
- Adenosine 3-5-bisphosphate + H2O → AMP + Phosphate in the cytosol_0. Adenosine 3 5 bisphosphate 3 phosphohydrolase (EC 3.1.3.7), encoded by unknown gene.
- O2 + 2-Octaprenyl-6-methoxyphenol → 2-Octaprenyl-6-methoxy-1,4-benzoquinone + H2O in the cytosol_0. 2-octaprenyl-6-methoxyphenol hydroxylase, encoded by unknown gene.
- 2 2-Octaprenylphenol + O2 → 2 2-Octaprenyl-6-hydroxyphenol in the cytosol_0. 2-octaprenylphenol hydroxylase, encoded by unknown gene.
- → RNA transcription in the cytosol_0. RNA transcription, encoded by unknown gene.
- strcoa + H+ + 1-octadecanoyl-sn-glycerol 3-phosphate → CoA + 1,2-dioctadecanoyl-sn-glycerol 3-phosphate in the cytosol_0. stearoyl-1-acylglycerol-3-phosphate O-acyltransferase (EC 2.3.1.51), encoded by unknown gene.
- CTP + 1,2-dioctadecanoyl-sn-glycerol 3-phosphate → CDP-1,2-dioctadecanoylglycerol + PPi + H+ in the cytosol_0. CDP-diacylglycerol synthetase (n-C18:0) (EC 2.7.7.41), encoded by unknown gene.
- L-Serine + CDP-1,2-dioctadecanoylglycerol → 2 H+ + phosphatidylserine dioctadecanoyl + CMP in the cytosol_0. Phosphatidylserine syntase (n-C18:0) (EC 2.7.8.8), encoded by unknown gene.
- 2 H+ + phosphatidylserine dioctadecanoyl ⇌ CO2 + phosphatidylethanolamine dioctadecanoyl in the cytosol_0. Phosphatidylserine decarboxylase (n-C18:0) (EC 4.1.1.65), encoded by fig|269797.17.peg.1047.
- NAD + Squalene 2,3-oxide + H2O → NADH + H+ + O2 + Supraene in the cytosol_0. Squalene epoxidase, endoplasmic reticular (NAD), encoded by unknown gene.
- ATP + heptosyl-heptosyl-kdo2-lipidA → 4 H+ + ADP + phospho-heptosyl-heptosyl-kdo2-lipidA in the cytosol_0. LPS heptose kinase I (LPS core synthesis), encoded by unknown gene.
- ADP-L-glycero-D-manno-heptose + phospho-heptosyl-heptosyl-kdo2-lipidA → ADP + heptosyl-phospho-heptosyl-heptosyl-kdo2-lipidA in the cytosol_0. heptosyltransferase III (LPS core synthesis), encoded by unknown gene.
- ATP + heptosyl-phospho-heptosyl-heptosyl-kdo2-lipidA → phospho-heptosyl-phospho-heptosyl-heptosyl-kdo2-lipidA + H+ + ADP in the cytosol_0. LPS heptose kinase II (LPS core synthesis), encoded by unknown gene.
- phospho-heptosyl-phospho-heptosyl-heptosyl-kdo2-lipidA + CMP-KDO → kdo-phospho-heptosyl-phospho-heptosyl-heptosyl-kdo2-lipidA + H+ + CMP in the cytosol_0. 3-deoxy-D-manno-octulosonic acid transferase III (LPS core biosynthesis), encoded by unknown gene.
- kdo-phospho-heptosyl-phospho-heptosyl-heptosyl-kdo2-lipidA + 4 H+ + dTDP-rhamnose → inner core oligosaccharide lipid A + dTDP in the cytosol_0. rhamnosyltransferase I (LPS core biosynthesis), encoded by unknown gene.
- inner core oligosaccharide lipid A + UDP-glucose → 4 H+ + glucosyl-inner core oligosaccharide lipid A + UDP in the cytosol_0. glucosyltransferase I (LPS core synthesis), encoded by unknown gene.
- glucosyl-inner core oligosaccharide lipid A + UDP-glucose → UDP + galactosyl-glucosyl-inner core oligosaccharide lipid A in the cytosol_0. galactosyltransferase I (LPS core synthesis), encoded by unknown gene.
- UDP-glucose + galactosyl-glucosyl-inner core oligosaccharide lipid A → glucosyl-galactosyl-glucosyl-inner core oligosaccharide lipid A + UDP in the cytosol_0. glucosyltransferase II (LPS core synthesis), encoded by unknown gene.
- UDP-glucose + glucosyl-galactosyl-glucosyl-inner core oligosaccharide lipid A → UDP + glucosyl-glucosyl-galactosyl-glucosyl-inner core oligosaccharide lipid A in the cytosol_0. glucosyltransferase III (LPS core synthesis), encoded by unknown gene.
- glucosyl-glucosyl-galactosyl-glucosyl-inner core oligosaccharide lipid A + ADP-L-glycero-D-manno-heptose → ADP + core oligosaccharide lipid A in the cytosol_0. heptosyltransferase IV (LPS core synthesis), encoded by unknown gene.
- 6 H2O + 7 CO2 + Palmitate + 14 NADP + 8 CoA → 14 NADPH + Acetyl-CoA + 20 H+ + 7 Malonyl-CoA in the cytosol_0. b ketoacyl synthetase palmitate n C16 0, encoded by unknown gene.
- CO2 + Acetyl-CoA + H+ + Reducedferredoxin ⇌ CoA + Pyruvate + Oxidizedferredoxin in the cytosol_0. pyruvate ferredoxin oxidoreductase (EC 1.2.7.1), encoded by fig|269797.17.peg.1195 or (fig|269797.17.peg.1192 or fig|269797.17.peg.3799) or fig|269797.17.peg.1193 or fig|269797.17.peg.1194.
- TPP + ALCTT ⇌ Pyruvate + 2-Hydroxyethyl-ThPP in the cytosol_0. 2-Acetolactate pyruvate-lyase (carboxylating) (EC 2.2.1.6), encoded by fig|269797.17.peg.284 and fig|269797.17.peg.285.
- SHCHC + Pyruvate + CO2 → Isochorismate + 2-Oxoglutarate + H+ in the cytosol_0. menaquinone biosynthesis protein related (EC 2.5.1.64, 4.1.1.71, 4.1.3.-), encoded by unknown gene.
- Pyruvate + D-Arabinose → KDO in the cytosol_0. 3 deoxy D manno octulosonate D arabinose lyase pyruvate forming (EC 4.1.2.23), encoded by unknown gene.
- 2-Oxobutyrate + 2-Hydroxyethyl-ThPP ⇌ TPP + 2-Aceto-2-hydroxybutanoate in the cytosol_0. (S)-2-Aceto-2-hydroxybutanoate pyruvate-lyase (carboxylating) (EC 2.2.1.6), encoded by fig|269797.17.peg.285 and fig|269797.17.peg.284.
- Acetyl-CoA + Cortisol ⇌ CoA + Cortell in the cytosol_0. Acetyl-CoA:cortisol O-acetyltransferase (EC 2.3.1.27), encoded by fig|269797.17.peg.583 or fig|269797.17.peg.1312.
- Acetyl-CoA + Chloramphenicol ⇌ CoA + Chloramphenicol 3-acetate in the cytosol_0. Acetyl-CoA:chloramphenicol O3-acetyltransferase (EC 2.3.1.28), encoded by fig|269797.17.peg.2885.
- S-Adenosyl-L-methionine + tRNA uridine ⇌ 2 H+ + 5-Methylthioadenosine + tRNA 3-(3-amino-3-carboxypropyl)-uridine in the cytosol_0. S Adenosyl L methionine tRNA uridine 3 3 amino 3 carboxypropyltransferase (EC 2.5.1.25), encoded by fig|269797.17.peg.1668.
- S-Adenosyl-L-methionine + Nocardicin E ⇌ H+ + 5-Methylthioadenosine + Isonocardicin A in the cytosol_0. S Adenosyl L methionine nocardicin E 3 amino 3 carboxypropyltransferase (EC 2.5.1.38), encoded by fig|269797.17.peg.805.
- S-Adenosyl-L-methionine + Tetrahydropteroyltri-L-glutamate → S-Adenosyl-homocysteine + H+ + 5-Methyltetrahydropteroyltri-L-glutamate in the cytosol_0. Methyltransferase (EC 2.1.1.-), encoded by fig|269797.17.peg.1216 or fig|269797.17.peg.1217.
- S-Adenosyl-L-methionine + 11-O-Demethyl-17-O-deacetylvindoline ⇌ S-Adenosyl-homocysteine + H+ + Deacetylvindoline in the cytosol_0. S Adenosyl L methionine 11 O demethyl 17 O deacetylvindoline 11 O methyltransferase (EC 2.1.1.94), encoded by fig|269797.17.peg.3451.
- S-Adenosyl-L-methionine + Phospholipid olefinic fatty acid ⇌ S-Adenosyl-homocysteine + H+ + Phospholipid methylene fatty acid in the cytosol_0. S Adenosyl L methionine unsaturated phospholipid methyltransferase methenylating (EC 2.1.1.16), encoded by fig|269797.17.peg.169.
- S-Adenosyl-L-methionine + trans-Aconitate ⇌ S-Adenosyl-homocysteine + (E)-3-(Methoxycarbonyl)pent-2-enedioate in the cytosol_0. S adenosyl L methionine E prop 1 ene 1 2 3 tricarboxylate 2 O methyltransferase (EC 2.1.1.144), encoded by fig|269797.17.peg.881.
- S-Adenosyl-homocysteine + Cobalt-precorrin 3 → Cobalt-precorrin 2 + S-Adenosyl-L-methionine + 2 H+ in the cytosol_0. Cobalt precorrin 2 C20 methyltransferase (EC 2.1.1.151), encoded by unknown gene.
- S-Adenosyl-L-methionine + 2-Demethylmenaquinone 8 → S-Adenosyl-homocysteine + Menaquinone 8 + H+ in the cytosol_0. S-adenosylmethione:2-demethylmenaquinone methyltransferase, encoded by unknown gene.
- Cobalt-precorrin 8 + H+ + 2 S-Adenosyl-homocysteine + CO2 → Cobalt-precorrin 6B + 2 S-Adenosyl-L-methionine in the cytosol_0. precorrin-6Y C5,15-methyltransferase (decarboxylating) (EC 2.1.1.132), encoded by unknown gene.
- S-Adenosyl-homocysteine + H+ + Acetaldehyde + Cobalt-precorrin 6 → Cobalt-precorrin 5 + H2O + S-Adenosyl-L-methionine in the cytosol_0. precorrin-5 C1-methyltransferase (EC 2.1.1.-), encoded by unknown gene.
- Menaquinone 7 + S-Adenosyl-homocysteine + H+ → S-Adenosyl-L-methionine + 2dmmq7 in the cytosol_0. S-adenosylmethione:2-demthylmenaquinone methyltransferase (menaquinone 7), encoded by unknown gene.
- NADH + 2dmmq7 + H+ + CO2 + PPi → all-trans-Heptaprenyl diphosphate + 1-4-Dihydroxy-2-naphthoate + NAD in the cytosol_0. 1 4 dihydroxy 2 naphthoate octaprenyltransferase, encoded by unknown gene.
- 1-4-Dihydroxy-2-naphthoate + CoA → Succinylbenzoyl-CoA in the cytosol_0. O-Succinylbenzoyl-CoA 1,4-dihydroxy-2-naphthoate-lyase (EC 4.1.3.36), encoded by unknown gene.
- Isopentenyldiphosphate + all-trans-Heptaprenyl diphosphate → H+ + Farnesylfarnesylgeraniol + PPi in the cytosol_0. rxn12008 (EC 2.5.1.-), encoded by unknown gene.
- NADH + H+ + Menaquinone 8 → NAD + Menaquinol 8 in the cytosol_0. NADH dehydrogenase (menaquinone-8 & 0 protons) (EC 1.6.5.3), encoded by fig|269797.17.peg.2049.
- isovaleryl-ACP + Malonyl-acyl-carrierprotein- → ACP + 5-methyl-3-oxo-hexanoyl-ACP + CO2 in the cytosol_0. 3-methylbutanoyl-ACP:malonyl-[acyl-carrier-protein] C-acyltransferase (decarboxylating) (EC 2.3.1.0), encoded by unknown gene.
- 2 NADP + CO2 + Myristoyl-ACP + ACP + H2O → Malonyl-acyl-carrierprotein- + 2 H+ + 2 NADPH + Dodecanoyl-ACP in the cytosol_0. fatty-acyl-ACP synthase (n-C14:0ACP), mitochondrial, encoded by unknown gene.
- 8-methyl-decanoyl-ACP + Malonyl-acyl-carrierprotein- → CO2 + 10-methyl-3-oxo-dodecanoyl-ACP + ACP in the cytosol_0. 8-methyl-decanoyl-ACP:malonyl-[acyl-carrier-protein] C-acyltransferase (decarboxylating) (EC 2.3.1.0), encoded by unknown gene.
- 2-Methylbutyryl-CoA + ACP → CoA + 2-methylbutyryl-ACP + H+ in the cytosol_0. 2-methylbutanoyl-CoA:[acyl-carrier-protein] transferase (EC 2.3.1.0), encoded by unknown gene.
- 2-methylbutyryl-ACP + Malonyl-acyl-carrierprotein- → CO2 + ACP + 4-methyl-3-oxo-hexanoyl-ACP in the cytosol_0. 4-methyl-3-oxo-hexanoyl-ACP:malonyl-[acyl-carrier-protein] C-acyltransferase (decarboxylating) (EC 2.3.1.0), encoded by unknown gene.
- 16 NADP + 7 CO2 + 7 ACP + Octadecanoyl-ACP + 8 H2O → Acetoacetyl-ACP + 7 Malonyl-acyl-carrierprotein- + 15 H+ + 16 NADPH in the cytosol_0. Fatty acid biosynthesis n C18 0, encoded by unknown gene.
- 7-methyl-octanoyl-ACP + Malonyl-acyl-carrierprotein- → ACP + 9-methyl-3-oxo-decanoyl-ACP + CO2 in the cytosol_0. 7-methyl-octanoyl-ACP:malonyl-[acyl-carrier-protein] C-acyltransferase (decarboxylating) (EC 2.3.1.0), encoded by unknown gene.
- ACP + Isovaleryl-CoA → H+ + isovaleryl-ACP + CoA in the cytosol_0. 3-methylbutanoyl-CoA:[acyl-carrier-protein] transferase (EC 2.3.1.0), encoded by unknown gene.
- ACP + Myristoyl-CoA → Myristoyl-ACP + CoA in the cytosol_0. Acyl carrier protein acetyltransferase, encoded by unknown gene.
- NADPH + 9-methyl-3-oxo-decanoyl-ACP + H+ → NADP + 9-methyl-3-hydroxy-decanoyl-ACP in the cytosol_0. 9-methyl-3-oxo-decanoyl-ACP:NADP+ oxidoreductase (EC 1.1.1.0), encoded by unknown gene.
- 9-methyl-3-hydroxy-decanoyl-ACP → 9-methyl-trans-dec-2-enoyl-ACP + H2O in the cytosol_0. 9-methyl-3-hydroxy-decanoyl-ACP hydro-lyase (EC 4.2.1.0), encoded by unknown gene.
- H+ + NADH + 9-methyl-trans-dec-2-enoyl-ACP → NAD + 9-methyl-decanoyl-ACP in the cytosol_0. 9-methyl-trans-dec-2-enoyl-ACP:NAD+ oxidoreductase (A-specific) (EC 1.3.1.0), encoded by unknown gene.
- Malonyl-acyl-carrierprotein- + 9-methyl-decanoyl-ACP → ACP + CO2 + 11-methyl-3-oxo-dodecanoyl-ACP in the cytosol_0. 9-methyl-decanoyl-ACP:malonyl-[acyl-carrier-protein] C-acyltransferase (decarboxylating) (EC 2.3.1.0), encoded by unknown gene.
- H+ + NADPH + 11-methyl-3-oxo-dodecanoyl-ACP → 11-methyl-3-hydroxy-dodecanoyl-ACP + NADP in the cytosol_0. 11-methyl-3-oxo-dodecanoyl-ACP:NADP+ oxidoreductase (EC 1.1.1.0), encoded by unknown gene.
- 11-methyl-3-hydroxy-dodecanoyl-ACP → H2O + 11-methyl-trans-dodec-2-enoyl-ACP in the cytosol_0. 11-methyl-3-hydroxy-dodecanoyl-ACP hydro-lyase (EC 4.2.1.0), encoded by unknown gene.
- 11-methyl-trans-dodec-2-enoyl-ACP + H+ + NADH → 11-methyl-dodecanoyl-ACP + NAD in the cytosol_0. 11-methyl-trans-dodec-2-enoyl-ACP:NAD+ oxidoreductase (A-specific) (EC 1.3.1.0), encoded by unknown gene.
- Malonyl-acyl-carrierprotein- + 11-methyl-dodecanoyl-ACP → 13-methyl-3-oxo-tetra-decanoyl-ACP + CO2 + ACP in the cytosol_0. 11-methyl-dodecanoyl-ACP:malonyl-[acyl-carrier-protein] C-acyltransferase (decarboxylating) (EC 2.3.1.0), encoded by unknown gene.
- H+ + 13-methyl-3-oxo-tetra-decanoyl-ACP + NADPH → 13-methyl-3-hydroxy-tetra-decanoyl-ACP + NADP in the cytosol_0. 13-methyl-3-oxo-tetra-decanoyl-ACP:NADP+ oxidoreductase (EC 1.1.1.0), encoded by unknown gene.
- 13-methyl-3-hydroxy-tetra-decanoyl-ACP → H2O + 13-methyl-trans-tetra-dec-2-enoyl-ACP in the cytosol_0. 13-methyl-3-hydroxy-tetra-decanoyl-ACP hydro-lyase (EC 4.2.1.0), encoded by unknown gene.
- 13-methyl-trans-tetra-dec-2-enoyl-ACP + H+ + NADH → 13-methyl-tetra-decanoyl-ACP + NAD in the cytosol_0. 13-methyl-trans-tetra-dec-2-enoyl-ACP:NAD+ oxidoreductase (A-specific) (EC 1.3.1.0), encoded by unknown gene.
- Malonyl-acyl-carrierprotein- + 13-methyl-tetra-decanoyl-ACP → 15-methyl-3-oxo-hexa-decanoyl-ACP + ACP + CO2 in the cytosol_0. 13-methyl-tetra-decanoyl-ACP:malonyl-[acyl-carrier-protein] C-acyltransferase (decarboxylating) (EC 2.3.1.0), encoded by unknown gene.
- NADPH + H+ + 15-methyl-3-oxo-hexa-decanoyl-ACP → NADP + 15-methyl-3-hydroxy-hexa-decanoyl-ACP in the cytosol_0. 15-methyl-3-oxo-hexa-decanoyl-ACP:NADP+ oxidoreductase (EC 1.1.1.0), encoded by unknown gene.
- 15-methyl-3-hydroxy-hexa-decanoyl-ACP → 15-methyl-trans-hexa-dec-2-enoyl-ACP + H2O in the cytosol_0. 15-methyl-3-hydroxy-hexa-decanoyl-ACP hydro-lyase (EC 4.2.1.0), encoded by unknown gene.
- NADPH + 15-methyl-trans-hexa-dec-2-enoyl-ACP + H+ → 15-methyl-hexa-decanoyl-ACP + NADP in the cytosol_0. 15-methyl-trans-hexa-dec-2-enoyl-ACP:NADP+ oxidoreductase (A-specific) (EC 1.3.1.0), encoded by unknown gene.
- 2 H+ + 15-methyl-hexa-decanoyl-ACP + CoA → ACP + fa11coa in the cytosol_0. 15-methyl-hexa-decanoyl-ACP:[acyl-carrier-protein] transferase (EC 2.3.1.0), encoded by unknown gene.
- 10-methyl-dodecanoyl-ACP + Malonyl-acyl-carrierprotein- → 12-methyl-3-oxo-tetra-decanoyl-ACP + CO2 + ACP in the cytosol_0. 10-methyl-dodecanoyl-ACP:malonyl-[acyl-carrier-protein] C-acyltransferase (decarboxylating) (EC 2.3.1.0), encoded by unknown gene.
- 12-methyl-3-oxo-tetra-decanoyl-ACP + NADPH + H+ → 12-methyl-3-hydroxy-tetra-decanoyl-ACP + NADP in the cytosol_0. 12-methyl-3-oxo-tetra-decanoyl-ACP:NADP+ oxidoreductase (EC 1.1.1.0), encoded by unknown gene.
- 12-methyl-3-hydroxy-tetra-decanoyl-ACP → 12-methyl-trans-tetra-dec-2-enoyl-ACP + H2O in the cytosol_0. 12-methyl-3-hydroxy-tetra-decanoyl-ACP hydro-lyase (EC 4.2.1.0), encoded by unknown gene.
- 12-methyl-trans-tetra-dec-2-enoyl-ACP + H+ + NADH → NAD + 12-methyl-tetra-decanoyl-ACP in the cytosol_0. 12-methyl-trans-tetra-dec-2-enoyl-ACP:NAD+ oxidoreductase (A-specific) (EC 1.3.1.0), encoded by unknown gene.
- 12-methyl-tetra-decanoyl-ACP + Malonyl-acyl-carrierprotein- → 14-methyl-3-oxo-hexa-decanoyl-ACP + ACP + CO2 in the cytosol_0. 12-methyl-tetra-decanoyl-ACP:malonyl-[acyl-carrier-protein] C-acyltransferase (decarboxylating) (EC 2.3.1.0), encoded by unknown gene.
- NADPH + 14-methyl-3-oxo-hexa-decanoyl-ACP + H+ → NADP + 14-methyl-3-hydroxy-hexa-decanoyl-ACP in the cytosol_0. 14-methyl-3-oxo-hexa-decanoyl-ACP:NADP+ oxidoreductase (EC 1.1.1.0), encoded by unknown gene.
- 14-methyl-3-hydroxy-hexa-decanoyl-ACP → 14-methyl-trans-hexa-dec-2-enoyl-ACP + H2O in the cytosol_0. 14-methyl-3-hydroxy-hexa-decanoyl-ACP hydro-lyase (EC 4.2.1.0), encoded by unknown gene.
- 14-methyl-trans-hexa-dec-2-enoyl-ACP + NADPH + H+ → 14-methyl-hexa-decanoyl-ACP + NADP in the cytosol_0. 14-methyl-trans-hexa-dec-2-enoyl-ACP:NADP+ oxidoreductase (A-specific) (EC 1.3.1.0), encoded by unknown gene.
- CoA + 14-methyl-hexa-decanoyl-ACP + 2 H+ → fa12coa + ACP in the cytosol_0. 14-methyl-hexa-decanoyl-ACP:[acyl-carrier-protein] transferase (EC 2.3.1.0), encoded by unknown gene.
- Malonyl-acyl-carrierprotein- + 6-methyl-octanoyl-ACP → 8-methyl-3-oxo-decanoyl-ACP + CO2 + ACP in the cytosol_0. 6-methyl-octanoyl-ACP:malonyl-[acyl-carrier-protein] C-acyltransferase (decarboxylating) (EC 2.3.1.0), encoded by unknown gene.
- 8-methyl-3-oxo-decanoyl-ACP + H+ + NADPH → NADP + 8-methyl-3-hydroxy-decanoyl-ACP in the cytosol_0. 8-methyl-3-oxo-decanoyl-ACP:NADP+ oxidoreductase (EC 1.1.1.0), encoded by unknown gene.
- 8-methyl-3-hydroxy-decanoyl-ACP → H2O + 8-methyl-trans-dec-2-enoyl-ACP in the cytosol_0. 8-methyl-3-hydroxy-decanoyl-ACP hydro-lyase (EC 4.2.1.0), encoded by unknown gene.
- 8-methyl-trans-dec-2-enoyl-ACP + NADH + H+ → 8-methyl-decanoyl-ACP + NAD in the cytosol_0. 8-methyl-trans-dec-2-enoyl-ACP:NAD+ oxidoreductase (A-specific) (EC 1.3.1.0), encoded by unknown gene.
- 4-methyl-hexanoyl-ACP + Malonyl-acyl-carrierprotein- → 6-methyl-3-oxo-octanoyl-ACP + ACP + CO2 in the cytosol_0. 4-methyl-hexanoyl-ACP:malonyl-[acyl-carrier-protein] C-acyltransferase (decarboxylating) (EC 2.3.1.0), encoded by unknown gene.
- H+ + 6-methyl-3-oxo-octanoyl-ACP + NADPH → NADP + 6-methyl-3-hydroxy-octanoyl-ACP in the cytosol_0. 6-methyl-3-oxo-octanoyl-ACP:NADP+ oxidoreductase (EC 1.1.1.0), encoded by unknown gene.
- 6-methyl-3-hydroxy-octanoyl-ACP → H2O + 6-methyl-trans-oct-2-enoyl-ACP in the cytosol_0. 6-methyl-3-hydroxy-octanoyl-ACP hydro-lyase (EC 4.2.1.0), encoded by unknown gene.
- H+ + NADH + 6-methyl-trans-oct-2-enoyl-ACP → 6-methyl-octanoyl-ACP + NAD in the cytosol_0. 6-methyl-trans-oct-2-enoyl-ACP:NAD+ oxidoreductase (A-specific) (EC 1.3.1.0), encoded by unknown gene.
- Malonyl-acyl-carrierprotein- + 5-methyl-hexanoyl-ACP → 7-methyl-3-oxo-octanoyl-ACP + CO2 + ACP in the cytosol_0. 5-methyl-hexanoyl-ACP:malonyl-[acyl-carrier-protein] C-acyltransferase (decarboxylating) (EC 2.3.1.0), encoded by unknown gene.
- NADPH + 7-methyl-3-oxo-octanoyl-ACP + H+ → NADP + 7-methyl-3-hydroxy-octanoyl-ACP in the cytosol_0. 7-methyl-3-oxo-octanoyl-ACP:NADP+ oxidoreductase (EC 1.1.1.0), encoded by unknown gene.
- 7-methyl-3-hydroxy-octanoyl-ACP → H2O + 7-methyl-trans-oct-2-enoyl-ACP in the cytosol_0. 7-methyl-3-hydroxy-octanoyl-ACP hydro-lyase (EC 4.2.1.0), encoded by unknown gene.
- H+ + 7-methyl-trans-oct-2-enoyl-ACP + NADPH → 7-methyl-octanoyl-ACP + NADP in the cytosol_0. 7-methyl-trans-oct-2-enoyl-ACP:NADP+ oxidoreductase (A-specific) (EC 1.3.1.0), encoded by unknown gene.
- H+ + NADPH + 4-methyl-3-oxo-hexanoyl-ACP → NADP + 4-methyl-3-hydroxy-hexanoyl-ACP in the cytosol_0. 4-methyl-3-oxo-hexanoyl-ACP:NADP+ oxidoreductase (EC 1.1.1.0), encoded by unknown gene.
- 4-methyl-3-hydroxy-hexanoyl-ACP → H2O + 4-methyl-trans-hex-2-enoyl-ACP in the cytosol_0. 4-methyl-3-hydroxy-hexanoyl-ACP hydro-lyase (EC 4.2.1.0), encoded by unknown gene.
- NADPH + H+ + 4-methyl-trans-hex-2-enoyl-ACP → NADP + 4-methyl-hexanoyl-ACP in the cytosol_0. 4-methyl-trans-hex-2-enoyl-ACP:NADP+ oxidoreductase (A-specific) (EC 1.3.1.0), encoded by unknown gene.
- H+ + 10-methyl-3-oxo-dodecanoyl-ACP + NADPH → 10-methyl-3-hydroxy-dodecanoyl-ACP + NADP in the cytosol_0. 10-methyl-3-oxo-dodecanoyl-ACP:NADP+ oxidoreductase (EC 1.1.1.0), encoded by unknown gene.
- 10-methyl-3-hydroxy-dodecanoyl-ACP → H2O + 10-methyl-trans-dodec-2-enoyl-ACP in the cytosol_0. 10-methyl-3-hydroxy-dodecanoyl-ACP hydro-lyase (EC 4.2.1.0), encoded by unknown gene.
- NADPH + H+ + 10-methyl-trans-dodec-2-enoyl-ACP → NADP + 10-methyl-dodecanoyl-ACP in the cytosol_0. 10-methyl-trans-dodec-2-enoyl-ACP:NADP+ oxidoreductase (A-specific) (EC 1.3.1.0), encoded by unknown gene.
- NADPH + 5-methyl-3-oxo-hexanoyl-ACP + H+ → NADP + 5-methyl-3-hydroxy-hexanoyl-ACP in the cytosol_0. 5-methyl-3-oxo-hexanoyl-ACP:NADP+ oxidoreductase (EC 1.1.1.0), encoded by unknown gene.
- 5-methyl-3-hydroxy-hexanoyl-ACP → H2O + 5-methyl-trans-hex-2-enoyl-ACP in the cytosol_0. 5-methyl-3-hydroxy-hexanoyl-ACP hydro-lyase (EC 4.2.1.0), encoded by unknown gene.
- 5-methyl-trans-hex-2-enoyl-ACP + H+ + NADPH → 5-methyl-hexanoyl-ACP + NADP in the cytosol_0. 5-methyl-trans-hex-2-enoyl-ACP:NADP+ oxidoreductase (A-specific) (EC 1.3.1.0), encoded by unknown gene.